One subsystem of blankName (saracardoso/Metabolic_Models), a genome-scale metabolic model of Homo sapiens: 3 reactions and 2 genes.

reaction | equation | compartment | EC | gene rule | PMID
MAR08613 | 2 aquacob(III)alamin + NADH -> 2 cob(II)alamin + H+ + 2 H2O + NAD+ | cytosol | - | - | -
MAR08615 | cob(II)alamin + NADH <-> cob(I)alamin + H+ + NAD+ | mitochondria | 2.5.1.17 | MMAB or MMAA | -
MAR08616 | ATP + cob(I)alamin + H+ <-> cobamide-coenzyme + triphosphate | mitochondria | 2.5.1.17 | MMAB or MMAA | -

Genes: MMAB, MMAA

Subsystem: Vitamin B12 metabolism